De Novo Triacylglycerol Biosynthesis TG(21:0/19:0/10:0) (SMP0158397)

Organism: Bos taurus
Category: Metabolite Pathway / Metabolic
Propagated by homology from SMP0026451

Description
A triglyceride (TG, triacylglycerol, TAG, or triacylglyceride) is an ester derived from glycerol and three fatty acids. Triglycerides are the main constituents of body fat in humans and other animals, as well as vegetable fat. They are also present in the blood to enable the bidirectional transference of adipose fat and blood glucose from the liver, and are a major component of human skin oils. (Wikipedia) De novo biosynthesis of triglycerides is also known as the phosphatidic acid pathway, and it is mainly associated with the liver and adipose tissue. All membrane-localized enzymes are coloured dark green in the image. First, dihydroxyacetone phosphate (or glycerone phosphate) from glycolysis is used by the cytosolic enzyme glycerol-3-phosphate dehydrogenase [NAD(+)] to synthesize sn-glycerol 3-phosphate. Second, the mitochondrial outer membrane enzyme glycerol-3-phosphate acyltransferase esterifies an acyl-group to the sn-1 position of sn-glycerol 3-phosphate to form 1-acyl-sn-glycerol 3-phosphate (lysophosphatidic acid or LPA). The next three steps are localized to the endoplasmic reticulum membrane. The enzyme 1-acyl-sn-glycerol-3-phosphate acyltransferase converts LPA into phosphatidic acid (1,2-diacyl-sn-glycerol 3-phosphate) by esterifying an acyl-group to the sn-2 position of the glycerol backbone. Next, magnesium-dependent phosphatidate phosphatase catalyzes the conversion of phosphatidic acid into diacylglycerol. Last, the enzyme diacylglycerol O-acyltransferase synthesizes triacylglycerol from diacylglycerol and a fatty acyl-CoA.

Proteins
Glycerol-3-phosphate dehydrogenase [NAD(+)], cytoplasmic (GPD1, Q5EA88)

Metabolites
Coenzyme A; Decanoyl-CoA; DG(21:0/19:0/0:0); Dihydroxyacetone phosphate; Glycerol 3-phosphate; Heneicosanoyl-CoA; Hydrogen Ion; LysoPA(21:0/0:0); NAD; NADH; Nonadecanoyl-CoA; PA(21:0/19:0); Phosphate; TG(21:0/19:0/10:0); Water

Reactions among these elements
1. Dihydroxyacetone phosphate + NADH => Glycerol 3-phosphate + NAD; enzyme: Glycerol-3-phosphate dehydrogenase [NAD(+)], cytoplasmic (GPD1)
2. Heneicosanoyl-CoA + Glycerol 3-phosphate => Coenzyme A + LysoPA(21:0/0:0); enzyme: Glycerol-3-phosphate acyltransferase (GNPAT)
3. LysoPA(21:0/0:0) + Nonadecanoyl-CoA => Coenzyme A + PA(21:0/19:0); enzyme: 1-Acyl-sn-glycerol-3-phosphate acyltransferase
4. PA(21:0/19:0) + Water => DG(21:0/19:0/0:0) + Phosphate; enzyme: Phosphatidate phosphatase
5. DG(21:0/19:0/0:0) + Decanoyl-CoA => TG(21:0/19:0/10:0) + Coenzyme A; enzyme: Diacylglycerol O-acyltransferase

References
PMID 16305752, PMID 16276094, PMID 11860120, PMID 19393038, PMID 11827942, PMID 12077321